# Phosphotransferase system (PTS) - Agathobacter rectalis DSM 17629
KEGG pathway ert02060
Organism: Agathobacter rectalis DSM 17629 (Prokaryotes > Bacteria > Clostridia > Agathobacter)
Genes are placed on KEGG's reference pathway by orthology. The organism may not use every step.
Class: Environmental Information Processing > Membrane transport

Interactions and regulation (reference wiring, genes placed by orthology)
- EUR_00180 [ptsI] activates EUR_00170 [ptsH]/EUR_03000 [ptsH]/EUR_09460 [ptsH] by phosphorylation.
- EUR_00170 [ptsH]/EUR_03000 [ptsH]/EUR_09460 [ptsH] activates EUR_08700 [nagE], the complex of EUR_32520 [celB] + EUR_32510 [celA] + EUR_32530 [celC] and EUR_10290 [ptsG] by phosphorylation.
- EUR_10290 [ptsG] is linked to D-Glucose 6-phosphate (relation type not given).
- EUR_08700 [nagE] is linked to N-Acetyl-D-glucosamine 6-phosphate (relation type not given).
- The complex of EUR_32520 [celB] + EUR_32510 [celA] + EUR_32530 [celC] is linked to N,N'-Diacetylchitobiose 6'-phosphate/6-Phospho-beta-D-glucosyl-(1,4)-D-glucose (relation type not given).
- EUR_00170 [ptsH]/EUR_03000 [ptsH]/EUR_09460 [ptsH] activates EUR_28570 [fruA] by phosphorylation.
- EUR_28560 [fruK] is linked to beta-D-Fructose 1,6-bisphosphate (relation type not given).
- N-Acetyl-D-glucosamine is linked to EUR_08700 [nagE] (relation type not given).
- D-Glucose/D-Glucoside is linked to EUR_10290 [ptsG] (relation type not given).
- Cellobiose/Chitobiose is linked to the complex of EUR_32520 [celB] + EUR_32510 [celA] + EUR_32530 [celC] (relation type not given).

Genes
- EUR_00180: phosphoenolpyruvate--protein phosphotransferase [K08483; EC 2.7.3.9]
- EUR_00170: Phosphotransferase System HPr (HPr) Family [K02784]
- EUR_03000: Phosphotransferase System HPr (HPr) Family [K02784]
- EUR_09460: hypothetical protein [K02784]
- EUR_10290: PTS system IIA component, Glc family (TC 4.A.1)/PTS system IIB component, Glc family (TC 4.A.1)/PTS system IIC component, Glc family (TC 4.A.1) [K20118; EC 2.7.1.199]
- EUR_08700: PTS system N-acetylglucosamine-specific IIB component, Glc family (TC 4.A.1.1.2)/PTS system N-acetylglucosamine-specific IIC component, Glc family (TC 4.A.1.1.2) [K02804; EC 2.7.1.193]
- EUR_32530: Phosphotransferase system cellobiose-specific component IIA [K02759; EC 2.7.1.196, 2.7.1.205]
- EUR_32510: Phosphotransferase system cellobiose-specific component IIB [K02760; EC 2.7.1.196, 2.7.1.205]
- EUR_32520: PTS system, lactose/cellobiose family IIC component [K02761]
- EUR_28570: PTS system D-fructose-specific IIA component (F1P-forming), Frc family (TC 4.A.2.1.4)/PTS system D-fructose-specific IIB component (F1P-forming), Frc family (TC 4.A.2.1.4)/PTS system D-fructose-specific IIC component (F1P-forming), Frc family (TC 4.A.2.1.4) [K02770; EC 2.7.1.202]
- EUR_28560: fructose-1-phosphate kinase [K00882; EC 2.7.1.56]
